One subsystem of ipbe_liver_stanway2019 (maureencarey/paradigm), a genome-scale metabolic model of an organism or community that the file does not name: 248 reactions and 3 genes.

- H+ [cytosol] + (R)-Lactate [cytosol] -> H+ [extra-organism] + (R)-Lactate [extra-organism]. T c to e C00256, encoded by PBANKA_0414400.
- H+ [cytosol] + (S)-Lactate [cytosol] -> H+ [extra-organism] + (S)-Lactate [extra-organism]. T c to e C00186, encoded by PBANKA_0414400.
- H2O [cytosol] <-> H2O [extra-organism]. T c to e C00001, no gene assigned.
- Oxygen [cytosol] <-> Oxygen [extra-organism]. T c to e C00007, no gene assigned.
- Orthophosphate [cytosol] <-> Orthophosphate [extra-organism]. T c to e C00009, no gene assigned.
- CO2 [cytosol] <-> CO2 [extra-organism]. T c to e C00011, no gene assigned.
- Diphosphate [cytosol] <-> Diphosphate [extra-organism]. T c to e C00013, no gene assigned.
- NH4+ [cytosol] <-> NH4+ [extra-organism]. T c to e C00014, no gene assigned.
- S-Adenosyl-L-methionine [cytosol] <-> S-Adenosyl-L-methionine [extra-organism]. T c to e C00019, no gene assigned.
- S-Adenosyl-L-homocysteine [cytosol] <-> S-Adenosyl-L-homocysteine [extra-organism]. T c to e C00021, no gene assigned.
- Pyruvate [cytosol] <-> Pyruvate [extra-organism]. T c to e C00022, no gene assigned.
- L-Glutamate [cytosol] <-> L-Glutamate [extra-organism]. T c to e C00025, no gene assigned.
- 2-Oxoglutarate [cytosol] <-> 2-Oxoglutarate [extra-organism]. T c to e C00026, no gene assigned.
- Hydrogen peroxide [cytosol] <-> Hydrogen peroxide [extra-organism]. T c to e C00027, no gene assigned.
- D-Glucose [extra-organism] -> D-Glucose [cytosol]. T c to e C00031, no gene assigned.
- Acetate [cytosol] <-> Acetate [extra-organism]. T c to e C00033, no gene assigned.
- Oxaloacetate [cytosol] <-> Oxaloacetate [extra-organism]. T c to e C00036, no gene assigned.
- Glycine [cytosol] <-> Glycine [extra-organism]. T c to e C00037, no gene assigned.
- L-Alanine [cytosol] <-> L-Alanine [extra-organism]. T c to e C00041, no gene assigned.
- L-Lysine [cytosol] <-> L-Lysine [extra-organism]. T c to e C00047, no gene assigned.
- L-Aspartate [cytosol] <-> L-Aspartate [extra-organism]. T c to e C00049, no gene assigned.
- Glutathione [cytosol] <-> Glutathione [extra-organism]. T c to e C00051, no gene assigned.
- Sulfate [cytosol] <-> Sulfate [extra-organism]. T c to e C00059, no gene assigned.
- L-Arginine [cytosol] <-> L-Arginine [extra-organism]. T c to e C00062, no gene assigned.
- L-Glutamine [extra-organism] -> L-Glutamine [cytosol]. T c to e C00064, no gene assigned.
- L-Serine [cytosol] <-> L-Serine [extra-organism]. T c to e C00065, no gene assigned.
- Formaldehyde [cytosol] <-> Formaldehyde [extra-organism]. T c to e C00067, no gene assigned.
- L-Methionine [cytosol] <-> L-Methionine [extra-organism]. T c to e C00073, no gene assigned.
- L-Ornithine [cytosol] <-> L-Ornithine [extra-organism]. T c to e C00077, no gene assigned.
- L-Tryptophan [cytosol] <-> L-Tryptophan [extra-organism]. T c to e C00078, no gene assigned.
- L-Phenylalanine [cytosol] <-> L-Phenylalanine [extra-organism]. T c to e C00079, no gene assigned.
- H+ [cytosol] <-> H+ [extra-organism]. T c to e C00080, no gene assigned.
- L-Tyrosine [cytosol] <-> L-Tyrosine [extra-organism]. T c to e C00082, no gene assigned.
- Acetaldehyde [cytosol] <-> Acetaldehyde [extra-organism]. T c to e C00084, no gene assigned.
- Urea [cytosol] <-> Urea [extra-organism]. T c to e C00086, no gene assigned.
- D-Fructose [cytosol] <-> D-Fructose [extra-organism]. T c to e C00095, no gene assigned.
- L-Cysteine [cytosol] <-> L-Cysteine [extra-organism]. T c to e C00097, no gene assigned.
- Tetrahydrofolate [cytosol] <-> Tetrahydrofolate [extra-organism]. T c to e C00101, no gene assigned.
- Uracil [cytosol] <-> Uracil [extra-organism]. T c to e C00106, no gene assigned.
- Choline [cytosol] <-> Choline [extra-organism]. T c to e C00114, no gene assigned.
- Glycerol [cytosol] <-> Glycerol [extra-organism]. T c to e C00116, no gene assigned.
- Fumarate [cytosol] <-> Fumarate [extra-organism]. T c to e C00122, no gene assigned.
- L-Leucine [cytosol] <-> L-Leucine [extra-organism]. T c to e C00123, no gene assigned.
- Glutathione disulfide [cytosol] <-> Glutathione disulfide [extra-organism]. T c to e C00127, no gene assigned.
- Methanol [cytosol] <-> Methanol [extra-organism]. T c to e C00132, no gene assigned.
- Putrescine [cytosol] -> Putrescine [extra-organism]. T c to e C00134, no gene assigned.
- L-Histidine [cytosol] <-> L-Histidine [extra-organism]. T c to e C00135, no gene assigned.
- myo-Inositol [cytosol] <-> myo-Inositol [extra-organism]. T c to e C00137, no gene assigned.
- 5,10-Methylenetetrahydrofolate [cytosol] <-> 5,10-Methylenetetrahydrofolate [extra-organism]. T c to e C00143, no gene assigned.
- Adenine [cytosol] <-> Adenine [extra-organism]. T c to e C00147, no gene assigned.
- L-Proline [cytosol] <-> L-Proline [extra-organism]. T c to e C00148, no gene assigned.
- (S)-Malate [cytosol] <-> (S)-Malate [extra-organism]. T c to e C00149, no gene assigned.
- L-Asparagine [cytosol] <-> L-Asparagine [extra-organism]. T c to e C00152, no gene assigned.
- L-Homocysteine [cytosol] <-> L-Homocysteine [extra-organism]. T c to e C00155, no gene assigned.
- Citrate [cytosol] <-> Citrate [extra-organism]. T c to e C00158, no gene assigned.
- D-Mannose [cytosol] <-> D-Mannose [extra-organism]. T c to e C00159, no gene assigned.
- Propanoate [cytosol] <-> Propanoate [extra-organism]. T c to e C00163, no gene assigned.
- Phenylpyruvate [cytosol] <-> Phenylpyruvate [extra-organism]. T c to e C00166, no gene assigned.
- 5'-Methylthioadenosine [cytosol] <-> 5'-Methylthioadenosine [extra-organism]. T c to e C00170, no gene assigned.
- L-Valine [cytosol] <-> L-Valine [extra-organism]. T c to e C00183, no gene assigned.
- L-Threonine [cytosol] <-> L-Threonine [extra-organism]. T c to e C00188, no gene assigned.
- Ethanolamine [cytosol] <-> Ethanolamine [extra-organism]. T c to e C00189, no gene assigned.
- Adenosine [cytosol] <-> Adenosine [extra-organism]. T c to e C00212, no gene assigned.
- 10-Formyltetrahydrofolate [cytosol] <-> 10-Formyltetrahydrofolate [extra-organism]. T c to e C00234, no gene assigned.
- Guanine [cytosol] <-> Guanine [extra-organism]. T c to e C00242, no gene assigned.
- Hexadecanoic acid [cytosol] <-> Hexadecanoic acid [extra-organism]. T c to e C00249, no gene assigned.
- Chorismate [cytosol] <-> Chorismate [extra-organism]. T c to e C00251, no gene assigned.
- Nicotinate [cytosol] <-> Nicotinate [extra-organism]. T c to e C00253, no gene assigned.
- Riboflavin [cytosol] <-> Riboflavin [extra-organism]. T c to e C00255, no gene assigned.
- Hypoxanthine [cytosol] <-> Hypoxanthine [extra-organism]. T c to e C00262, no gene assigned.
- HCO3- [cytosol] <-> HCO3- [extra-organism]. T c to e C00288, no gene assigned.
- Inosine [cytosol] <-> Inosine [extra-organism]. T c to e C00294, no gene assigned.
- Orotate [cytosol] <-> Orotate [extra-organism]. T c to e C00295, no gene assigned.
- Uridine [cytosol] <-> Uridine [extra-organism]. T c to e C00299, no gene assigned.
- DL-Glutamate [cytosol] <-> DL-Glutamate [extra-organism]. T c to e C00302, no gene assigned.
- Isocitrate [cytosol] <-> Isocitrate [extra-organism]. T c to e C00311, no gene assigned.
- Spermidine [cytosol] -> Spermidine [extra-organism]. T c to e C00315, no gene assigned.
- D-Glucosamine [cytosol] <-> D-Glucosamine [extra-organism]. T c to e C00329, no gene assigned.
- (S)-Dihydroorotate [cytosol] <-> (S)-Dihydroorotate [extra-organism]. T c to e C00337, no gene assigned.
- Retinal [cytosol] <-> Retinal [extra-organism]. T c to e C00376, no gene assigned.
- Thiamine [cytosol] <-> Thiamine [extra-organism]. T c to e C00378, no gene assigned.
- Xanthine [cytosol] <-> Xanthine [extra-organism]. T c to e C00385, no gene assigned.
- L-Isoleucine [extra-organism] -> L-Isoleucine [cytosol]. T c to e C00407, no gene assigned.
- Dihydrofolate [cytosol] <-> Dihydrofolate [extra-organism]. T c to e C00415, no gene assigned.
- cis-Aconitate [cytosol] <-> cis-Aconitate [extra-organism]. T c to e C00417, no gene assigned.
- N-Carbamoyl-L-aspartate [cytosol] <-> N-Carbamoyl-L-aspartate [extra-organism]. T c to e C00438, no gene assigned.
- Retinol [cytosol] <-> Retinol [extra-organism]. T c to e C00473, no gene assigned.
- Allantoate [cytosol] <-> Allantoate [extra-organism]. T c to e C00499, no gene assigned.
- Folate [cytosol] <-> Folate [extra-organism]. T c to e C00504, no gene assigned.
- L-Cysteate [cytosol] <-> L-Cysteate [extra-organism]. T c to e C00506, no gene assigned.
- Deoxyadenosine [cytosol] <-> Deoxyadenosine [extra-organism]. T c to e C00559, no gene assigned.
- 4-Aminobenzoate [cytosol] <-> 4-Aminobenzoate [extra-organism]. T c to e C00568, no gene assigned.
- D-Glyceraldehyde [cytosol] <-> D-Glyceraldehyde [extra-organism]. T c to e C00577, no gene assigned.
- Coniferyl alcohol [cytosol] <-> Coniferyl alcohol [extra-organism]. T c to e C00590, no gene assigned.
- (-)-Ureidoglycolate [cytosol] <-> (-)-Ureidoglycolate [extra-organism]. T c to e C00603, no gene assigned.
- 3-Sulfino-L-alanine [cytosol] <-> 3-Sulfino-L-alanine [extra-organism]. T c to e C00606, no gene assigned.
- 1,2-Diacyl-sn-glycerol [cytosol] <-> 1,2-Diacyl-sn-glycerol [extra-organism]. T c to e C00641, no gene assigned.
- gamma-L-Glutamyl-L-cysteine [cytosol] <-> gamma-L-Glutamyl-L-cysteine [extra-organism]. T c to e C00669, no gene assigned.
- Spermine [cytosol] <-> Spermine [extra-organism]. T c to e C00750, no gene assigned.
- 4-Nitrophenol [cytosol] <-> 4-Nitrophenol [extra-organism]. T c to e C00870, no gene assigned.
- Dihydropteroate [cytosol] <-> Dihydropteroate [extra-organism]. T c to e C00921, no gene assigned.
- Mercaptopyruvate [cytosol] <-> Mercaptopyruvate [extra-organism]. T c to e C00957, no gene assigned.
- Protoporphyrinogen IX [cytosol] <-> Protoporphyrinogen IX [extra-organism]. T c to e C01079, no gene assigned.
- S-Adenosylmethioninamine [cytosol] <-> S-Adenosylmethioninamine [extra-organism]. T c to e C01137, no gene assigned.
- trans-4-Hydroxy-L-proline [cytosol] <-> trans-4-Hydroxy-L-proline [extra-organism]. T c to e C01157, no gene assigned.
- L-Glutamate 5-semialdehyde [cytosol] <-> L-Glutamate 5-semialdehyde [extra-organism]. T c to e C01165, no gene assigned.
- 3-(4-Hydroxyphenyl)pyruvate [cytosol] <-> 3-(4-Hydroxyphenyl)pyruvate [extra-organism]. T c to e C01179, no gene assigned.
- 2-Amino-4-hydroxy-6-hydroxymethyl-7,8-dihydropteridine [cytosol] <-> 2-Amino-4-hydroxy-6-hydroxymethyl-7,8-dihydropteridine [extra-organism]. T c to e C01300, no gene assigned.
- Cys-Gly [cytosol] <-> Cys-Gly [extra-organism]. T c to e C01419, no gene assigned.
- Selenide [cytosol] <-> Selenide [extra-organism]. T c to e C01528, no gene assigned.
- Cadaverine [cytosol] <-> Cadaverine [extra-organism]. T c to e C01672, no gene assigned.
- Trypanothione [cytosol] <-> Trypanothione [extra-organism]. T c to e C02090, no gene assigned.
- Sinapyl alcohol [cytosol] <-> Sinapyl alcohol [extra-organism]. T c to e C02325, no gene assigned.
- 6-Mercaptopurine [cytosol] <-> 6-Mercaptopurine [extra-organism]. T c to e C02380, no gene assigned.
- 4-Coumaryl alcohol [cytosol] <-> 4-Coumaryl alcohol [extra-organism]. T c to e C02646, no gene assigned.
- 2-Succinylbenzoate [cytosol] <-> 2-Succinylbenzoate [extra-organism]. T c to e C02730, no gene assigned.
- Trypanothione disulfide [cytosol] <-> Trypanothione disulfide [extra-organism]. T c to e C03170, no gene assigned.
- Coproporphyrinogen III [cytosol] <-> Coproporphyrinogen III [extra-organism]. T c to e C03263, no gene assigned.
- (R)-S-Lactoylglutathione [cytosol] <-> (R)-S-Lactoylglutathione [extra-organism]. T c to e C03451, no gene assigned.
- (S)-1-Pyrroline-5-carboxylate [cytosol] <-> (S)-1-Pyrroline-5-carboxylate [extra-organism]. T c to e C03912, no gene assigned.
- L-1-Pyrroline-3-hydroxy-5-carboxylate [cytosol] <-> L-1-Pyrroline-3-hydroxy-5-carboxylate [extra-organism]. T c to e C04281, no gene assigned.
- L-Selenomethionine [cytosol] <-> L-Selenomethionine [extra-organism]. T c to e C05335, no gene assigned.
- Deoxyinosine [cytosol] <-> Deoxyinosine [extra-organism]. T c to e C05512, no gene assigned.
- 3-Sulfinylpyruvate [cytosol] <-> 3-Sulfinylpyruvate [extra-organism]. T c to e C05527, no gene assigned.
- 3-Sulfopyruvate [cytosol] <-> 3-Sulfopyruvate [extra-organism]. T c to e C05528, no gene assigned.
- Selenite [cytosol] <-> Selenite [extra-organism]. T c to e C05684, no gene assigned.
- Se-Adenosylselenomethionine [cytosol] <-> Se-Adenosylselenomethionine [extra-organism]. T c to e C05691, no gene assigned.
- Se-Adenosyl-L-selenohomocysteine [cytosol] <-> Se-Adenosyl-L-selenohomocysteine [extra-organism]. T c to e C05692, no gene assigned.
- Selenate [cytosol] <-> Selenate [extra-organism]. T c to e C05697, no gene assigned.
- Selenohomocysteine [cytosol] <-> Selenohomocysteine [extra-organism]. T c to e C05698, no gene assigned.
- Methaneselenol [cytosol] <-> Methaneselenol [extra-organism]. T c to e C05703, no gene assigned.
- S-Substituted L-cysteine [cytosol] <-> S-Substituted L-cysteine [extra-organism]. T c to e C05726, no gene assigned.
- R-S-Cysteinylglycine [cytosol] <-> R-S-Cysteinylglycine [extra-organism]. T c to e C05729, no gene assigned.
- Nicotinate D-ribonucleoside [cytosol] <-> Nicotinate D-ribonucleoside [extra-organism]. T c to e C05841, no gene assigned.
- D-4-Hydroxy-2-oxoglutarate [cytosol] <-> D-4-Hydroxy-2-oxoglutarate [extra-organism]. T c to e C05946, no gene assigned.
- L-erythro-4-Hydroxyglutamate [cytosol] <-> L-erythro-4-Hydroxyglutamate [extra-organism]. T c to e C05947, no gene assigned.
- Thioguanine [cytosol] <-> Thioguanine [extra-organism]. T c to e C07648, no gene assigned.
- 5-FU [cytosol] <-> 5-FU [extra-organism]. T c to e C07649, no gene assigned.
- Tetrahydrofolyl-[Glu](2) [cytosol] <-> Tetrahydrofolyl-[Glu](2) [extra-organism]. T c to e C09332, no gene assigned.
- 4-Amino-4-deoxychorismate [cytosol] <-> 4-Amino-4-deoxychorismate [extra-organism]. T c to e C11355, no gene assigned.
- 5-Hydroxyconiferyl alcohol [cytosol] <-> 5-Hydroxyconiferyl alcohol [extra-organism]. T c to e C12205, no gene assigned.
- Aminopropylcadaverine [cytosol] <-> Aminopropylcadaverine [extra-organism]. T c to e C16565, no gene assigned.
- 6-Methylmercaptopurine [cytosol] <-> 6-Methylmercaptopurine [extra-organism]. T c to e C16614, no gene assigned.
- 5-Fluorouridine [cytosol] <-> 5-Fluorouridine [extra-organism]. T c to e C16633, no gene assigned.
- Tryparedoxin [cytosol] <-> Tryparedoxin [extra-organism]. T c to e C16663, no gene assigned.
- Tryparedoxin disulfide [cytosol] <-> Tryparedoxin disulfide [extra-organism]. T c to e C16664, no gene assigned.
- 9-cis-Retinal [cytosol] <-> 9-cis-Retinal [extra-organism]. T c to e C16681, no gene assigned.
- 9-cis-Retinol [cytosol] <-> 9-cis-Retinol [extra-organism]. T c to e C16682, no gene assigned.
- Methylselenic acid [cytosol] <-> Methylselenic acid [extra-organism]. T c to e C18902, no gene assigned.
- 2-Oxobutanoate [cytosol] <-> 2-Oxobutanoate [extra-organism]. T c to e C00109, no gene assigned.
- Nicotinamide [cytosol] <-> Nicotinamide [extra-organism]. T c to e C00153, no gene assigned.
- Deoxyguanosine [cytosol] <-> Deoxyguanosine [extra-organism]. T c to e C00330, no gene assigned.
- Guanosine [cytosol] <-> Guanosine [extra-organism]. T c to e C00387, no gene assigned.
- Cytidine [cytosol] <-> Cytidine [extra-organism]. T c to e C00475, no gene assigned.
- Deoxyuridine [cytosol] <-> Deoxyuridine [extra-organism]. T c to e C00526, no gene assigned.
- Deoxycytidine [cytosol] <-> Deoxycytidine [extra-organism]. T c to e C00881, no gene assigned.
- Xanthosine [cytosol] <-> Xanthosine [extra-organism]. T c to e C01762, no gene assigned.
- N-Ribosylnicotinamide [cytosol] <-> N-Ribosylnicotinamide [extra-organism]. T c to e C03150, no gene assigned.
- 3-Mercaptolactate [cytosol] <-> 3-Mercaptolactate [extra-organism]. T c to e C05823, no gene assigned.
- 2-Hydroxybutanoic acid [cytosol] <-> 2-Hydroxybutanoic acid [extra-organism]. T c to e C05984, no gene assigned.
- (2R)-3-Sulfolactate [cytosol] <-> (2R)-3-Sulfolactate [extra-organism]. T c to e C11537, no gene assigned.
- Doxifluridine [cytosol] <-> Doxifluridine [extra-organism]. T c to e C12739, no gene assigned.
- N-D-Ribosylpurine [cytosol] <-> N-D-Ribosylpurine [extra-organism]. T c to e C15586, no gene assigned.
- Purine [cytosol] <-> Purine [extra-organism]. T c to e C15587, no gene assigned.
- 5''-Deoxy-5-fluorocytidine [cytosol] <-> 5''-Deoxy-5-fluorocytidine [extra-organism]. T c to e C16635, no gene assigned.
- Purine deoxyribonucleoside [cytosol] <-> Purine deoxyribonucleoside [extra-organism]. T c to e C20463, no gene assigned.
- Triacylglycerol [cytosol] <-> Triacylglycerol [extra-organism]. T c to e C00422, no gene assigned.
- Sphinganine [cytosol] <-> Sphinganine [extra-organism]. T c to e C00836, no gene assigned.
- 3-Dehydrosphinganine [cytosol] <-> 3-Dehydrosphinganine [extra-organism]. T c to e C02934, no gene assigned.
- 8-Amino-7-oxononanoate [cytosol] <-> 8-Amino-7-oxononanoate [extra-organism]. T c to e C01092, no gene assigned.
- 1-Alkyl-2-acylglycerol [cytosol] <-> 1-Alkyl-2-acylglycerol [extra-organism]. T c to e C03201, no gene assigned.
- 1-Alkenyl-2-acylglycerol [cytosol] <-> 1-Alkenyl-2-acylglycerol [extra-organism]. T c to e C03454, no gene assigned.
- L-2-Amino-3-oxobutanoic acid [cytosol] <-> L-2-Amino-3-oxobutanoic acid [extra-organism]. T c to e C03508, no gene assigned.
- 1-Alkyl-2-acetyl-sn-glycerol [cytosol] <-> 1-Alkyl-2-acetyl-sn-glycerol [extra-organism]. T c to e C03820, no gene assigned.
- Oxyhemoglobin [cytosol] -> Oxyhemoglobin [extra-organism]. T c to e C05781, no gene assigned. Closed in the default model.
- Cholesterol [extra-organism] -> Cholesterol [cytosol]. T c to e C00187, no gene assigned.
- (9Z)-Octadecenoic acid [cytosol] <-> (9Z)-Octadecenoic acid [extra-organism]. T c to e C00712, no gene assigned.
- Octadecanoic acid [cytosol] <-> Octadecanoic acid [extra-organism]. T c to e C01530, no gene assigned.
- Linoleate [cytosol] <-> Linoleate [extra-organism]. T c to e C01595, no gene assigned.
- Tetradecanoic acid [cytosol] <-> Tetradecanoic acid [extra-organism]. T c to e C06424, no gene assigned.
- Biotin [extra-organism] -> Biotin [cytosol]. T c to e C00120, no gene assigned.
- 5-Methyltetrahydrofolate [cytosol] <-> 5-Methyltetrahydrofolate [extra-organism]. T c to e C00440, no gene assigned.
- Methylcobalamin [cytosol] <-> Methylcobalamin [extra-organism]. T c to e C06453, no gene assigned.
- Formate [cytosol] <-> Formate [extra-organism]. T c to e C00058, no gene assigned.
- Glycolate [cytosol] <-> Glycolate [extra-organism]. T c to e C00160, no gene assigned.
- Glycerone [cytosol] <-> Glycerone [extra-organism]. T c to e C00184, no gene assigned.
- N-Acylsphingosine [cytosol] <-> N-Acylsphingosine [extra-organism]. T c to e C00195, no gene assigned.
- Pyridoxal [cytosol] <-> Pyridoxal [extra-organism]. T c to e C00250, no gene assigned.
- Pyridoxine [cytosol] <-> Pyridoxine [extra-organism]. T c to e C00314, no gene assigned.
- Sphingosine [cytosol] <-> Sphingosine [extra-organism]. T c to e C00319, no gene assigned.
- Prostaglandin H2 [cytosol] <-> Prostaglandin H2 [extra-organism]. T c to e C00427, no gene assigned.
- Pyridoxamine [cytosol] <-> Pyridoxamine [extra-organism]. T c to e C00534, no gene assigned.
- Methylglyoxal [cytosol] <-> Methylglyoxal [extra-organism]. T c to e C00546, no gene assigned.
- Prostaglandin E2 [cytosol] <-> Prostaglandin E2 [extra-organism]. T c to e C00584, no gene assigned.
- Prostaglandin D2 [cytosol] <-> Prostaglandin D2 [extra-organism]. T c to e C00696, no gene assigned.
- Pantetheine [cytosol] <-> Pantetheine [extra-organism]. T c to e C00831, encoded by putative_PBANKA_0303900.
- Pantothenate [cytosol] <-> Pantothenate [extra-organism]. T c to e C00864, encoded by putative_PBANKA_0303900.
- 4-Hydroxybutanoic acid [cytosol] <-> 4-Hydroxybutanoic acid [extra-organism]. T c to e C00989, no gene assigned.
- ROH [cytosol] <-> ROH [extra-organism]. T c to e C01335, no gene assigned.
- Queuine [cytosol] <-> Queuine [extra-organism]. T c to e C01449, no gene assigned.
- Carbamate [cytosol] <-> Carbamate [extra-organism]. T c to e C01563, no gene assigned.
- Methylmalonate [cytosol] <-> Methylmalonate [extra-organism]. T c to e C02170, no gene assigned.
- (S)-2-Aminobutanoate [cytosol] <-> (S)-2-Aminobutanoate [extra-organism]. T c to e C02356, no gene assigned.
- N-Methylputrescine [cytosol] <-> N-Methylputrescine [extra-organism]. T c to e C02723, no gene assigned.
- 2-Hydroxy-3-phenylpropenoate [cytosol] <-> 2-Hydroxy-3-phenylpropenoate [extra-organism]. T c to e C02763, no gene assigned.
- N-((R)-Pantothenoyl)-L-cysteine [cytosol] <-> N-((R)-Pantothenoyl)-L-cysteine [extra-organism]. T c to e C04079, encoded by putative_PBANKA_0303900.
- 2-Hydroxy-3-(4-hydroxyphenyl)propenoate [cytosol] <-> 2-Hydroxy-3-(4-hydroxyphenyl)propenoate [extra-organism]. T c to e C05350, no gene assigned.
- Dihydroceramide [cytosol] <-> Dihydroceramide [extra-organism]. T c to e C12126, no gene assigned.
- ROOH [cytosol] <-> ROOH [extra-organism]. T c to e C15498, no gene assigned.
- 7-Aminomethyl-7-carbaguanine [cytosol] <-> 7-Aminomethyl-7-carbaguanine [extra-organism]. T c to e C16675, no gene assigned.
- gamma-L-Glutamyl-L-2-aminobutyrate [cytosol] <-> gamma-L-Glutamyl-L-2-aminobutyrate [extra-organism]. T c to e C21015, no gene assigned.
- Ophthalmate [cytosol] <-> Ophthalmate [extra-organism]. T c to e C21016, no gene assigned.
- Heme [cytosol] <-> Heme [extra-organism]. T c to e C00032, no gene assigned.
- Sulfur donor [cytosol] <-> Sulfur donor [extra-organism]. T c to e C17023, no gene assigned.
- 5'-Deoxyadenosine [cytosol] <-> 5'-Deoxyadenosine [extra-organism]. T c to e C05198, no gene assigned.
- Lipoate [cytosol] <-> Lipoate [extra-organism]. T c to e C00725, no gene assigned.
- 4-Hydroxybenzoate [cytosol] <-> 4-Hydroxybenzoate [extra-organism]. T c to e C00156 gf, no gene assigned.
- Fe2+ [cytosol] <-> Fe2+ [extra-organism]. T c to e C14818, no gene assigned.
- 5-Aminolevulinate [cytosol] <-> 5-Aminolevulinate [extra-organism]. T c to e C00430, no gene assigned.
- 1,4-Dihydroxy-2-naphthoate [cytosol] <-> 1,4-Dihydroxy-2-naphthoate [extra-organism]. T c to e C03657, no gene assigned.
- Carboxylate [cytosol] <-> Carboxylate [extra-organism]. T c to e C00060, no gene assigned.
- Glycolaldehyde [cytosol] <-> Glycolaldehyde [extra-organism]. T c to e C00266, no gene assigned.
- 5,10-Methenyltetrahydrofolate [cytosol] <-> 5,10-Methenyltetrahydrofolate [extra-organism]. T c to e C00445, no gene assigned.
- Shikimate [cytosol] <-> Shikimate [extra-organism]. T c to e C00493, no gene assigned.
- Isochorismate [cytosol] <-> Isochorismate [extra-organism]. T c to e C00885, no gene assigned.
- 3-Dehydroquinate [cytosol] <-> 3-Dehydroquinate [extra-organism]. T c to e C00944, no gene assigned.
- 3-Dehydroshikimate [cytosol] <-> 3-Dehydroshikimate [extra-organism]. T c to e C02637, no gene assigned.
- S-Methyl-L-methionine [cytosol] <-> S-Methyl-L-methionine [extra-organism]. T c to e C03172, no gene assigned.
- 2-Amino-4-hydroxy-6-(D-erythro-1,2,3-trihydroxypropyl)-7,8-dihydropteridine [cytosol] <-> 2-Amino-4-hydroxy-6-(D-erythro-1,2,3-trihydroxypropyl)-7,8-dihydropteridine [extra-organism]. T c to e C04874, no gene assigned.
- Se-Methylselenomethionine [cytosol] <-> Se-Methylselenomethionine [extra-organism]. T c to e C05690, no gene assigned.
- (1R,6R)-6-Hydroxy-2-succinylcyclohexa-2,4-diene-1-carboxylate [cytosol] <-> (1R,6R)-6-Hydroxy-2-succinylcyclohexa-2,4-diene-1-carboxylate [extra-organism]. T c to e C05817, no gene assigned.
- 2-Succinyl-5-enolpyruvyl-6-hydroxy-3-cyclohexene-1-carboxylate [cytosol] <-> 2-Succinyl-5-enolpyruvyl-6-hydroxy-3-cyclohexene-1-carboxylate [extra-organism]. T c to e C16519, no gene assigned.
- 4-Amino-5-hydroxymethyl-2-methylpyrimidine [cytosol] <-> 4-Amino-5-hydroxymethyl-2-methylpyrimidine [extra-organism]. T c to e C01279, no gene assigned.
- 5-(2-Hydroxyethyl)-4-methylthiazole [cytosol] <-> 5-(2-Hydroxyethyl)-4-methylthiazole [extra-organism]. T c to e C04294, no gene assigned.
- alpha-D-Galactose [cytosol] <-> alpha-D-Galactose [extra-organism]. T c to e C00984, no gene assigned.
- 6-Deoxy-L-galactose [cytosol] <-> 6-Deoxy-L-galactose [extra-organism]. T c to e C01019, no gene assigned.
- UDP-glucose [cytosol] <-> UDP-glucose [extra-organism]. T c to e C00029, no gene assigned.
- UDP-N-acetyl-D-glucosamine [cytosol] <-> UDP-N-acetyl-D-glucosamine [extra-organism]. T c to e C00043, no gene assigned.
- GDP-mannose [cytosol] <-> GDP-mannose [extra-organism]. T c to e C00096, no gene assigned.
- 4-Aminobutanoate [cytosol] <-> 4-Aminobutanoate [extra-organism]. T c to e C00334, encoded by putative_PBANKA_0306700.
- Tetrahydropteridine [cytosol] <-> Tetrahydropteridine [extra-organism]. T c to e C05650, no gene assigned.
- 6-Pyruvoyltetrahydropterin [cytosol] <-> 6-Pyruvoyltetrahydropterin [extra-organism]. T c to e C03684, no gene assigned.
- Triphosphate [cytosol] <-> Triphosphate [extra-organism]. T c to e C00536, no gene assigned.
- Succinate [cytosol] <-> Succinate [extra-organism]. T c to e C00042, no gene assigned.
- Tetrahydrobiopterin [cytosol] <-> Tetrahydrobiopterin [extra-organism]. T c to e C00272, no gene assigned.
- Pantetheine 4'-phosphate [cytosol] -> Pantetheine 4'-phosphate [extra-organism]. T c to e C01134, no gene assigned. Closed in the default model.
- L-Citrulline [cytosol] <-> L-Citrulline [extra-organism]. T c to e C00327, no gene assigned.
- Nitric oxide [cytosol] <-> Nitric oxide [extra-organism]. T c to e C00533, no gene assigned.

Subsystem: Transport between c and e